One subsystem of new_model_add_4 (marichards/methanococcus), a genome-scale metabolic model of an organism or community that the file does not name: 9 reactions and 6 genes.
The model file names no subsystems; reactions are grouped by the subsystem or pathway that their identifiers have in BiGG, VMH, KEGG or MetaCyc, so a group may be only a fragment of its pathway.

- NADP + L-Aspartate → 2 H + NADPH + Iminoaspartate in the cytosol. L-aspartate:NADP+ oxidoreductase (deaminating) (EC 1.4.1.21), encoded by fig|267377.1.peg.737.
- Iminoaspartate + Glycerone-phosphate → H + 2 H2O + Phosphate + Quinolinate in the cytosol. quinolinate synthase (EC 2.5.1.72), encoded by fig|267377.1.peg.1242.
- 2 H + Quinolinate + PRPP → CO2 + PPi + Nicotinate_ribonucleotide in the cytosol. Nicotinate-nucleotide:pyrophosphate phosphoribosyltransferase (EC 2.4.2.19), encoded by fig|267377.1.peg.877.
- ATP + Nicotinate_ribonucleotide → PPi + Deamido-NAD in the cytosol. ATP:nicotinamide-nucleotide adenylyltransferase (EC 2.7.7.1, 2.7.7.18), encoded by unknown gene.
- ATP + NH3 + Deamido-NAD → NAD + PPi + AMP in the cytosol. Deamino-NAD+:ammonia ligase (AMP-forming) (EC 6.3.1.5, 6.3.5.1), encoded by fig|267377.1.peg.1349.
- NAD + L-Aspartate → 2 H + NADH + Iminoaspartate in the cytosol. L-aspartate:NAD+ oxidoreductase (deaminating) (EC 1.4.1.21), encoded by fig|267377.1.peg.737.
- ATP + Nicotinamide_ribonucleotide ⇌ NAD + PPi in the cytosol. ATP:nicotinamide-nucleotide adenylyltransferase (EC 2.7.7.1, 2.7.7.18), encoded by fig|267377.1.peg.1578.
- NAD + ATP ⇌ NADP + ADP in the cytosol. ATP:NAD+ 2'-phosphotransferase (EC 2.7.1.23), encoded by fig|267377.1.peg.1489.
- H + Niacin + PRPP → PPi + Nicotinate_ribonucleotide in the cytosol. Nicotinate D-ribonucleotide:pyrophosphate phosphoribosyltransferase (EC 2.4.2.11), encoded by unknown gene.

Genes: fig|267377.1.peg.1242, fig|267377.1.peg.737, fig|267377.1.peg.1349, fig|267377.1.peg.1578, fig|267377.1.peg.877, fig|267377.1.peg.1489

Subsystem: Nicotinate and nicotinamide metabolism